AGORA2 Bacillus cereus BAG4O 1: Zeatin biosynthesis
Organism: Bacillus cereus BAG4O 1
3 reactions and 3 genes.

1. 2-Isopentenyl-diphosphate:ATP delta2-isopentenyltransferase (2IPDPIPT)
   ATP + Dimethylallyl diphosphate + H+ <-> Isopentenyladenosine-5-triphosphate + Diphosphate  (cytosol)
   Genes: IE7_RS27205 or WP_002097868.1

2. 2-Isopentenyl-diphosphate:ADP delta2-isopentenyltransferase (IPDPIPT)
   ADP + Dimethylallyl diphosphate + H+ <-> Isopnetenyladenosine-5-diphosphate + Diphosphate  (cytosol)
   Genes: IE7_RS27205 or WP_002097868.1

3. Thiazole tautomerase (TenI) (THZT)
   2-[(2R,5Z)-2-Carboxy-4-methylthiazol-5(2H)-ylidene]ethyl phosphate <-> 4-Methyl-5-[2-(phosphonooxy)ethyl]-1,3-thiazole-2-carboxylate  (cytosol)
   Genes: 1053185.3.570_3.peg